Pathway: Lipopolysaccharide biosynthesis - Rhizobium sp. N1341
KEGG pathway rhn00540
Organism: Rhizobium sp. N1341 (Prokaryotes > Bacteria > Alphaproteobacteria > Rhizobium)
Projected from a reference pathway through KEGG orthologs, so not all of it need apply to this organism.
Class: Metabolism > Glycan biosynthesis and metabolism

[KDO2-lipid A biosynthesis, Raetz pathway, LpxL-LpxM type (module M00060, partly present)]
Step 1: UDP-N-acetyl-alpha-D-glucosamine => UDP-3-O-(3-hydroxytetradecanoyl)-N-acetylglucosamine. (3R)-3-Hydroxytetradecanoyl-[acyl-carrier protein] + UDP-N-acetyl-alpha-D-glucosamine <=> Acyl-carrier protein + UDP-3-O-(3-hydroxytetradecanoyl)-N-acetylglucosamine (R04567, EC 2.3.1.129). Catalysed by UDP-N-acetylglucosamine acyltransferase: lpxA (AMJ98_CH01985).
Step 2: UDP-3-O-(3-hydroxytetradecanoyl)-N-acetylglucosamine => UDP-3-O-(3-hydroxytetradecanoyl)-D-glucosamine. UDP-3-O-(3-hydroxytetradecanoyl)-N-acetylglucosamine + H2O <=> UDP-3-O-(3-hydroxytetradecanoyl)-D-glucosamine + Acetate (R04587, EC 3.5.1.108). Catalysed by UDP-3-O-[3-hydroxymyristoyl] N-acetylglucosamine deacetylase: lpxC (AMJ98_CH03005).
Step 3: UDP-3-O-(3-hydroxytetradecanoyl)-D-glucosamine => UDP-2,3-bis(3-hydroxytetradecanoyl)glucosamine. UDP-3-O-(3-hydroxytetradecanoyl)-D-glucosamine + (3R)-3-Hydroxytetradecanoyl-[acyl-carrier protein] <=> UDP-2,3-bis(3-hydroxytetradecanoyl)glucosamine + Acyl-carrier protein (R04550, EC 2.3.1.191). Catalysed by UDP-3-O-[3-hydroxymyristoyl] glucosamine N-acyltransferase: lpxD (AMJ98_CH01983).
Step 4: UDP-2,3-bis(3-hydroxytetradecanoyl)glucosamine => Lipid X. UDP-2,3-bis(3-hydroxytetradecanoyl)glucosamine + H2O <=> UMP + Lipid X (R04549, EC 3.6.1.54). Catalysed by UDP-2,3-diacylglucosamine hydrolase: AMJ98_CH01986.
Step 5: UDP-2,3-bis(3-hydroxytetradecanoyl)glucosamine + Lipid X => Lipid A disaccharide. UDP-2,3-bis(3-hydroxytetradecanoyl)glucosamine + Lipid X <=> UDP + Lipid A disaccharide (R04606, EC 2.4.1.182). Catalysed by lipid-A-disaccharide synthase: lpxB (AMJ98_CH01987).
Step 6: Lipid A disaccharide => 2,3,2'3'-Tetrakis(3-hydroxytetradecanoyl)-D-glucosaminyl-1,6-beta-D-glucosamine 1,4'-bisphosphate. ATP + Lipid A disaccharide <=> ADP + 2,3,2'3'-Tetrakis(3-hydroxytetradecanoyl)-D-glucosaminyl-1,6-beta-D-glucosamine 1,4'-bisphosphate (R04657, EC 2.7.1.130). Catalysed by tetraacyldisaccharide 4'-kinase: lpxK (AMJ98_CH00865).
Step 7: 2,3,2'3'-Tetrakis(3-hydroxytetradecanoyl)-D-glucosaminyl-1,6-beta-D-glucosamine 1,4'-bisphosphate => 3-Deoxy-D-manno-octulosonyl-lipid IV(A). 2,3,2'3'-Tetrakis(3-hydroxytetradecanoyl)-D-glucosaminyl-1,6-beta-D-glucosamine 1,4'-bisphosphate + CMP-3-deoxy-D-manno-octulosonate <=> 3-Deoxy-D-manno-octulosonyl-lipid IV(A) + CMP (R04658, EC 2.4.99.12). Catalysed by 3-deoxy-D-manno-octulosonic-acid transferase: AMJ98_CH00863.
Step 8: 3-Deoxy-D-manno-octulosonyl-lipid IV(A) => KDO2-lipid IVA. 3-Deoxy-D-manno-octulosonyl-lipid IV(A) + CMP-3-deoxy-D-manno-octulosonate <=> KDO2-lipid IVA + CMP (R05074, EC 2.4.99.13). Catalysed by 3-deoxy-D-manno-octulosonic-acid transferase: AMJ98_CH00863.
Step 9: KDO2-lipid IVA => Lauroyl-KDO2-lipid IV(A). Reaction R05146. No gene is listed for this step.
Step 10: Lauroyl-KDO2-lipid IV(A) => KDO2-lipid A. Reaction R05075. No gene is listed for this step.

[Further reactions]
3-Deoxy-D-manno-octulosonyl-lipid IV(A) + CMP-3-deoxy-D-manno-octulosonate <=> Di[3-deoxy-D-manno-octulosonyl]-lipid IV(A) + CMP (R06285, EC 2.4.99.13). Catalysed by 3-deoxy-D-manno-octulosonic-acid transferase: AMJ98_CH00863.

[Other genes on the map]
AMJ98_CH02533: lipid
AMJ98_CH02340: lipid
